incomplete reductive TCA cycle in an organism or community that the file does not name
Subsystem of output_pathwaytools_UTI89 (PaulineGHG/aucomana), a genome-scale metabolic model of an organism or community that the file does not name. It holds 5 reactions and 17 genes.

1. fumarate hydratase class I, anaerobic
   (S)-malate ⇌ H2O + fumarate  (cytosol)
   Genes: (UTI89_C1799) or (UTI89_C4715) or (UTI89_C1800)

2. fumarate reductase 13 kDa hydrophobic protein
   a menaquinol + fumarate ⇌ a menaquinone + succinate  (cytosol)
   Genes: (UTI89_C4754) or (UTI89_C4751) or (UTI89_C4752) or (UTI89_C4753)

3. succinyl-CoA synthetase
   succinate + coenzyme A + ATP ⇌ succinyl-CoA + ADP + phosphate  (cytosol)
   Genes: (UTI89_C4634) or (UTI89_C0724) or (UTI89_C4635) or (UTI89_C0723)

4. hypothetical oxidoreductase YbiC
   (S)-malate + NAD+ ⇌ oxaloacetate + NADH + H+  (cytosol)
   Genes: (UTI89_C0804) or (UTI89_C2490) or (UTI89_C1697) or (UTI89_C3667) or (UTI89_C4117)

5. putative electron transport protein YccM
   2 an oxidized ferredoxin [iron-sulfur] cluster + pyruvate + coenzyme A ⇌ acetyl-CoA + CO2 + 2 a reduced ferredoxin [iron-sulfur] cluster + H+  (cytosol)
   Genes: UTI89_C1055